methylerythritol phosphate pathway I in an organism or community that the file does not name
Subsystem of MGYG000316747.gff (ParkinsonLab/ChickenGIT_modeling), a genome-scale metabolic model of an organism or community that the file does not name. It holds 13 reactions and 5 genes.

1. CTP: 2-C-Methyl-D-erythritol 4-phosphate cytidylyltransferase (rxn03907_c0), EC 2.7.7.60
   CTP + 2-C-methyl-D-erythritol4-phosphate <=> PPi + 4--cytidine5-diphospho-2-C-methyl-D-erythritol  (cytosol)
   Genes: MGYG000316747_20_18856_19899

2. ATP:4-(Cytidine 5'-diphospho)-2-C-methyl-D-erythritol 2-phosphotransferase (rxn03908_c0), EC 2.7.1.148
   ATP + 4--cytidine5-diphospho-2-C-methyl-D-erythritol => H+ + ADP + 2-phospho-4--cytidine5-diphospho-2-C-methyl-D-erythritol  (cytosol)

3. 2-Phospho-4-(cytidine 5'-diphospho)-2-C-methyl-D-erythritol CMP-lyase (cyclizing) (rxn03910_c0), EC 4.6.1.12
   2-phospho-4--cytidine5-diphospho-2-C-methyl-D-erythritol => CMP + 2-C-methyl-D-erythritol2-4-cyclodiphosphate  (cytosol)
   Genes: MGYG000316747_20_18856_19899

4. 2C-methyl-D-erythritol 2,4 cyclodiphosphate dehydratase (rxn05293_c0), EC 1.17.7.3
   H+ + NADH + 2-C-methyl-D-erythritol2-4-cyclodiphosphate => H2O + NAD + 1-Hydroxy-2-methyl-2-butenyl 4-diphosphate  (cytosol)
   Genes: MGYG000316747_1_112127_113086

5. isopentenyl-diphosphate:NAD(P)+ oxidoreductase (rxn04113_c0), EC 1.17.7.4, 1.17.1.2
   H+ + NADPH + 1-Hydroxy-2-methyl-2-butenyl 4-diphosphate => H2O + NADP + Isopentenyldiphosphate  (cytosol)
   Genes: MGYG000316747_4_42883_40838

6. Isopentenyl-diphosphate delta3-delta2-isomerase (rxn00830_c0), EC 5.3.3.2
   Isopentenyldiphosphate <=> DMAPP  (cytosol)

7. 1-hydroxy-2-methyl-2-(E)-butenyl 4-diphosphate reductase (dmpp) (rxn08352_c0), EC 1.17.7.4, 1.17.1.2
   H2O + NAD + DMAPP => H+ + NADH + 1-Hydroxy-2-methyl-2-butenyl 4-diphosphate  (cytosol)
   Genes: MGYG000316747_4_42883_40838

8. dimethyallyl diphosphate:NADP+ oxidoreductase (rxn04996_c0), EC 1.17.7.4, 1.17.1.2
   H+ + NADPH + 1-Hydroxy-2-methyl-2-butenyl 4-diphosphate => H2O + NADP + DMAPP  (cytosol)
   Genes: MGYG000316747_4_42883_40838

9. isopentenyl-diphosphate:NAD+ oxidoreductase (rxn08756_c0), EC 1.17.7.4, 1.17.1.2
   H+ + NADH + 1-Hydroxy-2-methyl-2-butenyl 4-diphosphate => H2O + NAD + Isopentenyldiphosphate  (cytosol)
   Genes: MGYG000316747_4_42883_40838

10. (E)-4-hydroxy-3-methylbut-2-enyl-diphosphate synthase (rxn26477_c0), EC 1.17.7.3
   2 H+ + 2-C-methyl-D-erythritol2-4-cyclodiphosphate + 2 Reducedferredoxin => H2O + 1-Hydroxy-2-methyl-2-butenyl 4-diphosphate + 2 Oxidizedferredoxin  (cytosol)
   Genes: MGYG000316747_1_112127_113086

11. 1-Deoxy-D-xylulose-5-phosphate pyruvate-lyase (carboxylating) (rxn03909_c0), EC 2.2.1.7, 4.1.3.37
   Pyruvate + H+ + Glyceraldehyde3-phosphate => CO2 + 1-deoxy-D-xylulose5-phosphate  (cytosol)
   Genes: MGYG000316747_6_15811_14198

12. 1-Deoxy-D-xylulose-5-phosphate isomeroreductase (rxn03958_c0), EC 1.1.1.267
   NADP + 2-C-methyl-D-erythritol4-phosphate <=> H+ + NADPH + 1-deoxy-D-xylulose5-phosphate  (cytosol)
   Genes: MGYG000316747_34_6310_5210

13. Isopentenyl phosphate isomerase (rxn13773_c0), EC 5.3.3.2
   Isopentenyl phosphate <=> DMAP  (cytosol)